Chlamy_Recon_0_95_unconstrained041409 (ankueken/SCC), a genome-scale metabolic model of an organism or community that the file does not name: subsystems with one or two reactions
The model file names no subsystems; reactions are grouped by the subsystem or pathway that their identifiers have in BiGG, VMH, KEGG or MetaCyc, so a group may be only a fragment of its pathway.

TCA cycle
- CoA + S-Succinyldihydrolipoamide <=> Dihydrolipoamide + Succinyl-CoA in the mitochondrion. 2-oxoglutarate dehydrogenase E2 component (EC 2.3.1.61), no gene assigned.
- L-Malate + NADP+ => H+ + NADPH + Oxaloacetate in the flagellum. malate dehydrogenase (NADP) (EC 1.1.1.299, 1.1.1.82), no gene assigned.

Starch metabolism
- ATP + D-Glucose 1-phosphate + H+ => ADPglucose + Diphosphate in the chloroplast. glucose-1-phosphate adenylyltransferase (chloroplast) (EC 2.7.7.27), no gene assigned.
- 300 ADPglucose + 2 H2O => 300 ADP + 300 H+ + starch n=300 repeat units (80 repeat units amylose, 220 repeat units amylopectin, corresponds to maize starch) in the chloroplast. starch synthase (300 glc units) (chloroplast), no gene assigned.

GlycolysisGluconeogenesis
- ATP + D-Glucose => ADP + beta-D-glucose 6-phosphate + H+ in the cytoplasm. Glucokinase (EC 2.7.1.2), no gene assigned.

Transport, thylakoid lumen
- Water in the thylakoid lumen [lumen] <=> H2O [chloroplast]. H2O transport by passive diffusion, lumen, no gene assigned.
- Oxygen in the thylakoid lumen [lumen] <=> O2 [chloroplast]. O2 transport (diffusion), lumen, no gene assigned.

Pyruvate metabolism;Glyoxylate metabolism
- 2 ferrodoxin (reduced form 4:2) + 2 H+ => 2 ferrodoxin (oxidized form 4:2) + H2 in the chloroplast. (FeFe)-hydrogenase (EC 1.12.7.2, 1.12.99.-), no gene assigned.

TCA cycle;CO2 fixation
- Isocitrate + NADP+ <=> 2-Oxoglutarate + CO2 + NADPH in the chloroplast. Isocitrate dehydrogenase (NADP+), reversible (EC 1.1.1.42), no gene assigned.
- ATP + CoA + Succinate <=> ADP + Phosphate + Succinyl-CoA in the mitochondrion. succinyl-CoA ligase (ADP-forming) (EC 6.2.1.5), no gene assigned.

Anaplerotic Reactions
- Isocitrate => Glyoxylate + Succinate in the cytoplasm. Isocitrate lyase (EC 4.1.3.1), no gene assigned.
- CO2 + H2O + Phosphoenolpyruvate => H+ + Oxaloacetate + Phosphate in the cytoplasm. phosphoenolpyruvate carboxylase (EC 4.1.1.31), no gene assigned.

Carbon fixation;Pyruvate metabolism
- L-Malate + NADP+ <=> CO2 + NADPH + Pyruvate in the chloroplast. malate dehydrogenase (oxaloacetate decarboxylating) (NADP+) (EC 1.1.1.40), no gene assigned.

Glycolysis / Gluconeogenesis;Pyruvate metabolism
- 2-(alpha-Hydroxyethyl)thiamine diphosphate + H+ => Acetaldehyde + Thiamine diphosphate in the chloroplast. Pyruvate decarboxylase, chloroplast (EC 4.1.1.1), no gene assigned.
- 2-(alpha-Hydroxyethyl)thiamine diphosphate + H+ => Acetaldehyde + Thiamine diphosphate in the mitochondrion. Pyruvate decarboxylase (EC 4.1.1.1), no gene assigned.

Glycolysis / Gluconeogenesis;Alanine and aspartate metabolism;Glycine, serine and threonine metabolism
- Dihydrolipoamide + NAD+ <=> H+ + Lipoamide + NADH in the chloroplast. dihydrolipoamide dehydrogenase (E3) (EC 1.8.1, 1.8.1.4), no gene assigned.

Transport of unknown mechanism
- H+ [extracellular] + Phosphate [extracellular] <=> H+ [cytoplasm] + Phosphate [cytoplasm]. phosphate transport, extracellular, no gene assigned.

Alternate Carbon Metabolism
- alpha-D-Ribose 1-phosphate <=> alpha-D-Ribose 5-phosphate in the cytoplasm. phosphopentomutase (EC 5.4.2, 5.4.2.2, 5.4.2.7), no gene assigned.

Calvin cycle/Pentose phosphate pathway
- ATP + D-Ribulose 5-phosphate => ADP + H+ + D-Ribulose 1,5-bisphosphate in the chloroplast. phosphoribulokinase (EC 2.7.1.19), no gene assigned.

Pyruvate metabolism;CO2 fixation
- CoA + ferrodoxin (oxidized form 4:2) + Pyruvate => Acetyl-CoA + CO2 + ferrodoxin (reduced form 4:2) + H+ in the chloroplast. pyruvate synthase (EC 1.2.7.1, 1.2.7.11), no gene assigned.

TCA cycle;Oxidative phosphorylation
- Ubiquinone + Succinate <=> Fumarate + Ubiquinol in the mitochondrion. succinate dehydrogenase (ubiquinone), no gene assigned.